adipate biosynthesis in an organism or community that the file does not name
Subsystem of MAGs_co_1366 (ParkinsonLab/ChickenGIT_modeling), a genome-scale metabolic model of an organism or community that the file does not name. It holds 22 reactions and 1 gene.

- 3-Hydroxypropanoyl-CoA <-> H2O + Acrylyl-CoA in the cytosol. 3-Hydroxypropionyl-CoA hydro-lyase (EC 4.2.1.17), encoded by MAGs_co_1366_fna43_10146_10916.
- 3-Hydroxyisovaleryl-CoA <-> H2O + H+ + Dimethylacryloyl-CoA in the cytosol. 3-Hydroxyisopentyl-CoA hydro-lyase (EC 4.2.1.17), encoded by MAGs_co_1366_fna43_10146_10916.
- (S)-3-Hydroxydodecanoyl-CoA <-> H2O + (2E)-Dodecenoyl-CoA in the cytosol. (S)-3-Hydroxydodecanoyl-CoA hydro-lyase (EC 4.2.1.17), encoded by MAGs_co_1366_fna43_10146_10916.
- 2-methyl-3-hydroxy-butyryl-CoA <-> H2O + Tiglyl-CoA in the cytosol. (2S,3S)-3-Hydroxy-2-methylbutanoyl-CoA hydro-liase (EC 4.2.1.17), encoded by MAGs_co_1366_fna43_10146_10916.
- H2O + H+ + Tiglyl-CoA <-> 3-Hydroxy-2-methyl-butyryl-CoA in the cytosol. Enoyl-CoA-hydratase-1 (EC 4.2.1.17), encoded by MAGs_co_1366_fna43_10146_10916.
- H2O + Methacrylyl-CoA <-> (S)-3-Hydroxyisobutyryl-CoA in the cytosol. (S)-3-Hydroxyisobutyryl-CoA hydro-lyase (EC 4.2.1.17), encoded by MAGs_co_1366_fna43_10146_10916.
- (S)-3-Hydroxyhexadecanoyl-CoA <-> H2O + (2E)-Hexadecenoyl-CoA in the cytosol. (S)-3-Hydroxyhexadecanoyl-CoA hydro-lyase (EC 4.2.1.17), encoded by MAGs_co_1366_fna43_10146_10916.
- (S)-3-Hydroxytetradecanoyl-CoA <-> H2O + (2E)-Tetradecenoyl-CoA in the cytosol. (S)-3-Hydroxytetradecanoyl-CoA hydro-lyase (EC 4.2.1.17), encoded by MAGs_co_1366_fna43_10146_10916.
- (S)-Hydroxydecanoyl-CoA <-> H2O + (2E)-Decenoyl-CoA in the cytosol. (S)-Hydroxydecanoyl-CoA hydro-lyase (EC 4.2.1.17), encoded by MAGs_co_1366_fna43_10146_10916.
- (S)-Hydroxyoctanoyl-CoA <-> H2O + (2E)-Octenoyl-CoA in the cytosol. (S)-Hydroxyoctanoyl-CoA hydro-lyase (EC 4.2.1.17), encoded by MAGs_co_1366_fna43_10146_10916.
- (S)-Hydroxyhexanoyl-CoA <-> H2O + (2E)-Hexenoyl-CoA in the cytosol. (S)-Hydroxyhexanoyl-CoA hydro-lyase (EC 4.2.1.17), encoded by MAGs_co_1366_fna43_10146_10916.
- H2O + cis-2-Methyl-5-isopropylhexa-2,5-dienoyl-CoA <-> 3-Hydroxy-2,6-dimethyl-5-methylene-heptanoyl-CoA in the cytosol. cis-2-Methyl-5-isopropylhexa-2,5-dienoyl-CoA hydro-lyase (EC 4.2.1.17), encoded by MAGs_co_1366_fna43_10146_10916.
- H2O + trans-2-Methyl-5-isopropylhexa-2,5-dienoyl-CoA <-> 3-Hydroxy-2,6-dimethyl-5-methylene-heptanoyl-CoA in the cytosol. trans-2-Methyl-5-isopropylhexa-2,5-dienoyl-CoA hydro-lyase (EC 4.2.1.17), encoded by MAGs_co_1366_fna43_10146_10916.
- H2O + 5-Carboxy-2-pentenoyl-CoA <-> H+ + (3S)-3-Hydroxyadipyl-CoA in the cytosol. (3S)-3-hydroxyacyl-CoA hydro-lyase (EC 4.2.1.17), encoded by MAGs_co_1366_fna43_10146_10916.
- (S)-3-Hydroxyacyl-CoA <-> H2O + trans-2-Enoyl-CoA in the cytosol. (3S)-3-Hydroxyacyl-CoA hydro-lyase (EC 4.2.1.17), encoded by MAGs_co_1366_fna43_10146_10916.
- (R)-3-Hydroxyacyl-CoA <-> H2O + cis-2,3-Dehydroacyl-CoA in the cytosol. (3R)-3-Hydroxyacyl-CoA hydro-lyase (EC 4.2.1.17), encoded by MAGs_co_1366_fna43_10146_10916.
- 3-Hydroxy-OPC8-CoA <-> H2O + trans-2-Enoyl-OPC8-CoA in the cytosol. rxn07679 (EC 4.2.1.17), encoded by MAGs_co_1366_fna43_10146_10916.
- 3-Hydroxy-OPC6-CoA <-> H2O + trans-2-Enoyl-OPC6-CoA in the cytosol. rxn07683 (EC 4.2.1.17), encoded by MAGs_co_1366_fna43_10146_10916.
- 3-Hydroxy-OPC4-CoA <-> H2O + trans-2-Enoyl-OPC4-CoA in the cytosol. rxn07687 (EC 4.2.1.17), encoded by MAGs_co_1366_fna43_10146_10916.
- H2O + (2E)-5-Methylhexa-2,4-dienoyl-CoA <-> 3-Hydroxy-5-methylhex-4-enoyl-CoA in the cytosol. 3-hydroxy-5-methylhex-4-enoyl-CoA hydro-lyase (EC 4.2.1.17), encoded by MAGs_co_1366_fna43_10146_10916.
- (S)-3-Hydroxyoctadecanoyl-CoA <-> H2O + (2E)-Octadecenoyl-CoA in the cytosol. 3-hydroxyacyl-CoA dehydratase (3-hydroxyoctadecanoyl-CoA) (EC 4.2.1.17), encoded by MAGs_co_1366_fna43_10146_10916.
- H2O + H+ + Methacrylyl-CoA <-> 3-Hydroxyisobutyryl-CoA in the cytosol. Enoyl-CoA hydratase (EC 4.2.1.17), encoded by MAGs_co_1366_fna43_10146_10916.